Triacylglycerol degradation in Phaeodactylum tricornutum CCAP 1055/1 (part 1 of 2)
Subsystem of BOFsensitivity_Pt (jdtibochab/sensitivityAnalysis), a genome-scale metabolic model of Phaeodactylum tricornutum CCAP 1055/1. It holds 171 reactions and 12 genes.

1. Triacylglycerol acylhydrolase (16:1(9Z)/20:4(5Z,8Z,11Z,14Z)/20:4(5Z,8Z,11Z,14Z)) (TAGAH_HDE_ARA_ARA_c)
   H2O + Triacylglycerol (16:1(9Z)/20:4(5Z,8Z,11Z,14Z)/20:4(5Z,8Z,11Z,14Z)) → H+ + 1,2-Diacyl-sn-glycerol(16:1(9Z)/20:4(5Z,8Z,11Z,14Z)) + Arachidonic acid  (cytosol)
   Genes: PHATRDRAFT_46753 or PHATRDRAFT_37711 or PHATRDRAFT_1971 or PHATRDRAFT_48799 or PHATRDRAFT_43463 or PHATRDRAFT_50397 or PHATRDRAFT_54974

2. Diacylglycerol acylhydrolase (16:1(9Z)/20:4(5Z,8Z,11Z,14Z)) (DAGAH_HDE_ARA_c)
   H2O + 1,2-Diacyl-sn-glycerol(16:1(9Z)/20:4(5Z,8Z,11Z,14Z)) → H+ + Arachidonic acid + 1-acylglycerol (16:1(9Z))  (cytosol)
   Genes: PHATRDRAFT_46753 or PHATRDRAFT_37711 or PHATRDRAFT_1971 or PHATRDRAFT_48799 or PHATRDRAFT_47614 or PHATRDRAFT_44231 or PHATRDRAFT_54974

3. 1-acylglycerol acylhydrolase (16:1(9Z)) (MAGAH1619Z_c)
   H2O + 1-acylglycerol (16:1(9Z)) → H+ + Glycerol + Hexadecenoate (n-C16:1)  (cytosol)
   Genes: PHATRDRAFT_46753 or PHATRDRAFT_37711 or PHATRDRAFT_43593 [Phatr3_EG02610] or PHATRDRAFT_54974 or PHATRDRAFT_41254 or PHATRDRAFT_34489

4. Triacylglycerol acylhydrolase (16:1(9Z)/14:0/18:3(6Z,9Z,12Z)) (TAGAH_HDE_MYRS_GLNA_c)
   H2O + Triacylglycerol (16:1(9Z)/14:0/18:3(6Z,9Z,12Z)) → H+ + Gamma-linolenic acid + 1,2-Diacyl-sn-glycerol(16:1(9Z)/14:0)  (cytosol)
   Genes: PHATRDRAFT_46753 or PHATRDRAFT_37711 or PHATRDRAFT_1971 or PHATRDRAFT_48799 or PHATRDRAFT_43463 or PHATRDRAFT_50397 or PHATRDRAFT_54974

5. Diacylglycerol acylhydrolase (16:1(9Z)/14:0) (DAGAH_HDE_MYRS_c)
   H2O + 1,2-Diacyl-sn-glycerol(16:1(9Z)/14:0) → H+ + Tetradecanoate (n-C14:0) + 1-acylglycerol (16:1(9Z))  (cytosol)
   Genes: PHATRDRAFT_46753 or PHATRDRAFT_37711 or PHATRDRAFT_1971 or PHATRDRAFT_48799 or PHATRDRAFT_47614 or PHATRDRAFT_44231 or PHATRDRAFT_54974

6. Triacylglycerol acylhydrolase (16:0/16:0/18:3(6Z,9Z,12Z)) (TAGAH_PALM_PALM_GLNA_c)
   H2O + Triacylglycerol (16:0/16:0/18:3(6Z,9Z,12Z)) → H+ + Gamma-linolenic acid + 1,2-Diacyl-sn-glycerol (dihexadecanoyl, n-C16:0)  (cytosol)
   Genes: PHATRDRAFT_46753 or PHATRDRAFT_37711 or PHATRDRAFT_1971 or PHATRDRAFT_48799 or PHATRDRAFT_43463 or PHATRDRAFT_50397 or PHATRDRAFT_54974

7. Diacylglycerol acylhydrolase (16:0/16:0) (DAGAH_PALM_PALM_c)
   H2O + 1,2-Diacyl-sn-glycerol (dihexadecanoyl, n-C16:0) → H+ + Hexadecanoate (n-C16:0) + 1-monoacylglycerol (16:0)  (cytosol)
   Genes: PHATRDRAFT_46753 or PHATRDRAFT_37711 or PHATRDRAFT_1971 or PHATRDRAFT_48799 or PHATRDRAFT_47614 or PHATRDRAFT_44231 or PHATRDRAFT_54974

8. 1-acylglycerol acylhydrolase (16:0) (MAGAH160)
   H2O + 1-monoacylglycerol (16:0) → H+ + Glycerol + Hexadecanoate (n-C16:0)  (cytosol)
   Genes: PHATRDRAFT_46753 or PHATRDRAFT_37711 or PHATRDRAFT_43593 [Phatr3_EG02610] or PHATRDRAFT_54974 or PHATRDRAFT_41254 or PHATRDRAFT_34489

9. Triacylglycerol acylhydrolase (14:0/20:4(5Z,8Z,11Z,14Z)/16:1(9Z)) (TAGAH_MYRS_ARA_HDE_c)
   H2O + Triacylglycerol (14:0/20:4(5Z,8Z,11Z,14Z)/16:1(9Z)) → H+ + Hexadecenoate (n-C16:1) + 1,2-Diacyl-sn-glycerol(14:0/20:4(5Z,8Z,11Z,14Z))  (cytosol)
   Genes: PHATRDRAFT_46753 or PHATRDRAFT_37711 or PHATRDRAFT_1971 or PHATRDRAFT_48799 or PHATRDRAFT_43463 or PHATRDRAFT_50397 or PHATRDRAFT_54974

10. Diacylglycerol acylhydrolase (14:0/20:4(5Z,8Z,11Z,14Z)) (DAGAH_MYRS_ARA_c)
   H2O + 1,2-Diacyl-sn-glycerol(14:0/20:4(5Z,8Z,11Z,14Z)) → H+ + Arachidonic acid + 1-acylglycerol (14:0)  (cytosol)
   Genes: PHATRDRAFT_46753 or PHATRDRAFT_37711 or PHATRDRAFT_1971 or PHATRDRAFT_48799 or PHATRDRAFT_47614 or PHATRDRAFT_44231 or PHATRDRAFT_54974

11. 1-acylglycerol acylhydrolase (14:0) (MAGAH140_c)
   H2O + 1-acylglycerol (14:0) → H+ + Glycerol + Tetradecanoate (n-C14:0)  (cytosol)
   Genes: PHATRDRAFT_46753 or PHATRDRAFT_37711 or PHATRDRAFT_43593 [Phatr3_EG02610] or PHATRDRAFT_54974 or PHATRDRAFT_41254 or PHATRDRAFT_34489

12. Triacylglycerol acylhydrolase (18:1(9Z)/16:1(9Z)/18:1(9Z)) (TAGAH_OLE_HDE_OLE_c)
   H2O + Triacylglycerol (18:1(9Z)/16:1(9Z)/18:1(9Z)) → H+ + Octadecenoate (n-C18:1) + 1,2-Diacyl-sn-glycerol (1-(9Z)-octadecenoyl,2-(9Z)-hexadecenoyl, 18:1(9Z)/16:1(9Z))  (cytosol)
   Genes: PHATRDRAFT_46753 or PHATRDRAFT_37711 or PHATRDRAFT_1971 or PHATRDRAFT_48799 or PHATRDRAFT_43463 or PHATRDRAFT_50397 or PHATRDRAFT_54974

13. Diacylglycerol acylhydrolase (18:1(9Z)/16:1(9Z)) (DAGAH_OLE_HDE_c)
   H2O + 1,2-Diacyl-sn-glycerol (1-(9Z)-octadecenoyl,2-(9Z)-hexadecenoyl, 18:1(9Z)/16:1(9Z)) → H+ + Hexadecenoate (n-C16:1) + 1-monoacylglycerol (18:1(9Z))  (cytosol)
   Genes: PHATRDRAFT_46753 or PHATRDRAFT_37711 or PHATRDRAFT_1971 or PHATRDRAFT_48799 or PHATRDRAFT_47614 or PHATRDRAFT_44231 or PHATRDRAFT_54974

14. 1-acylglycerol acylhydrolase (18:1(9Z)) (MAGAH1819Z_c)
   H2O + 1-monoacylglycerol (18:1(9Z)) → H+ + Octadecenoate (n-C18:1) + Glycerol  (cytosol)
   Genes: PHATRDRAFT_46753 or PHATRDRAFT_37711 or PHATRDRAFT_43593 [Phatr3_EG02610] or PHATRDRAFT_54974 or PHATRDRAFT_41254 or PHATRDRAFT_34489

15. Triacylglycerol acylhydrolase (18:1(9Z)/16:0/16:0) (TAGAH_OLE_PALM_PALM_c)
   H2O + Triacylglycerol (18:1(9Z)/16:0/16:0) → H+ + Hexadecanoate (n-C16:0) + 1,2-Diacyl-sn-glycerol (1-(9Z)-octadecenoyl,2-hexadecanoyl, 18:1(9Z)/16:0)  (cytosol)
   Genes: PHATRDRAFT_46753 or PHATRDRAFT_37711 or PHATRDRAFT_1971 or PHATRDRAFT_48799 or PHATRDRAFT_43463 or PHATRDRAFT_50397 or PHATRDRAFT_54974

16. Diacylglycerol acylhydrolase (18:1(9Z)/16:0) (DAGAH_OLE_PALM_c)
   H2O + 1,2-Diacyl-sn-glycerol (1-(9Z)-octadecenoyl,2-hexadecanoyl, 18:1(9Z)/16:0) → H+ + Hexadecanoate (n-C16:0) + 1-monoacylglycerol (18:1(9Z))  (cytosol)
   Genes: PHATRDRAFT_46753 or PHATRDRAFT_37711 or PHATRDRAFT_1971 or PHATRDRAFT_48799 or PHATRDRAFT_47614 or PHATRDRAFT_44231 or PHATRDRAFT_54974

17. Triacylglycerol acylhydrolase (16:0/20:4(5Z,8Z,11Z,14Z)/16:0) (TAGAH_PALM_ARA_PALM_c)
   H2O + Triacylglycerol (16:0/20:4(5Z,8Z,11Z,14Z)/16:0) → H+ + Hexadecanoate (n-C16:0) + 1,2-Diacyl-sn-glycerol(16:0/20:4(5Z,8Z,11Z,14Z))  (cytosol)
   Genes: PHATRDRAFT_46753 or PHATRDRAFT_37711 or PHATRDRAFT_1971 or PHATRDRAFT_48799 or PHATRDRAFT_43463 or PHATRDRAFT_50397 or PHATRDRAFT_54974

18. Diacylglycerol acylhydrolase (16:0/20:4(5Z,8Z,11Z,14Z)) (DAGAH_PALM_ARA_c)
   H2O + 1,2-Diacyl-sn-glycerol(16:0/20:4(5Z,8Z,11Z,14Z)) → H+ + Arachidonic acid + 1-monoacylglycerol (16:0)  (cytosol)
   Genes: PHATRDRAFT_46753 or PHATRDRAFT_37711 or PHATRDRAFT_1971 or PHATRDRAFT_48799 or PHATRDRAFT_47614 or PHATRDRAFT_44231 or PHATRDRAFT_54974

19. Triacylglycerol acylhydrolase (16:1(9Z)/14:0/18:2(9Z,12Z)) (TAGAH_HDE_MYRS_LNA_c)
   H2O + Triacylglycerol (16:1(9Z)/14:0/18:2(9Z,12Z)) → H+ + Linoleic acid (all cis C18:2) n-6 + 1,2-Diacyl-sn-glycerol(16:1(9Z)/14:0)  (cytosol)
   Genes: PHATRDRAFT_46753 or PHATRDRAFT_37711 or PHATRDRAFT_1971 or PHATRDRAFT_48799 or PHATRDRAFT_43463 or PHATRDRAFT_50397 or PHATRDRAFT_54974

20. Triacylglycerol acylhydrolase (16:0/16:0/18:2(9Z,12Z)) (TAGAH_PALM_PALM_LNA_c)
   H2O + Triacylglycerol (16:0/16:0/18:2(9Z,12Z)) → H+ + Linoleic acid (all cis C18:2) n-6 + 1,2-Diacyl-sn-glycerol (dihexadecanoyl, n-C16:0)  (cytosol)
   Genes: PHATRDRAFT_46753 or PHATRDRAFT_37711 or PHATRDRAFT_1971 or PHATRDRAFT_48799 or PHATRDRAFT_43463 or PHATRDRAFT_50397 or PHATRDRAFT_54974

21. Triacylglycerol acylhydrolase (18:2(9Z,12Z)/20:5(5Z,8Z,11Z,14Z,17Z)/20:4(5Z,8Z,11Z,14Z)) (TAGAH_LNA_EPA_ARA_c)
   H2O + Triacylglycerol (18:2(9Z,12Z)/20:5(5Z,8Z,11Z,14Z,17Z)/20:4(5Z,8Z,11Z,14Z)) → H+ + 1,2-Diacyl-sn-glycerol(18:2(9Z,12Z)/20:5(5Z,8Z,11Z,14Z,17Z)) + Arachidonic acid  (cytosol)
   Genes: PHATRDRAFT_46753 or PHATRDRAFT_37711 or PHATRDRAFT_1971 or PHATRDRAFT_48799 or PHATRDRAFT_43463 or PHATRDRAFT_50397 or PHATRDRAFT_54974

22. Diacylglycerol acylhydrolase (18:2(9Z,12Z)/20:5(5Z,8Z,11Z,14Z,17Z)) (DAGAH_LNA_EPA_c)
   H2O + 1,2-Diacyl-sn-glycerol(18:2(9Z,12Z)/20:5(5Z,8Z,11Z,14Z,17Z)) → H+ + Timnodonic acid C20:5, n-3 + 1-acylglycerol (18:2(9Z,12Z))  (cytosol)
   Genes: PHATRDRAFT_46753 or PHATRDRAFT_37711 or PHATRDRAFT_1971 or PHATRDRAFT_48799 or PHATRDRAFT_47614 or PHATRDRAFT_44231 or PHATRDRAFT_54974

23. 1-acylglycerol acylhydrolase (18:2(9Z,12Z)) (MAGAH1829Z12Z_c)
   H2O + 1-acylglycerol (18:2(9Z,12Z)) → H+ + Glycerol + Linoleic acid (all cis C18:2) n-6  (cytosol)
   Genes: PHATRDRAFT_46753 or PHATRDRAFT_37711 or PHATRDRAFT_43593 [Phatr3_EG02610] or PHATRDRAFT_54974 or PHATRDRAFT_41254 or PHATRDRAFT_34489

24. Triacylglycerol acylhydrolase (18:2(9Z,12Z)/20:5(5Z,8Z,11Z,14Z,17Z)/18:2(9Z,12Z)) (TAGAH_LNA_EPA_LNA_c)
   H2O + Triacylglycerol (18:2(9Z,12Z)/20:5(5Z,8Z,11Z,14Z,17Z)/18:2(9Z,12Z)) → H+ + Linoleic acid (all cis C18:2) n-6 + 1,2-Diacyl-sn-glycerol(18:2(9Z,12Z)/20:5(5Z,8Z,11Z,14Z,17Z))  (cytosol)
   Genes: PHATRDRAFT_46753 or PHATRDRAFT_37711 or PHATRDRAFT_1971 or PHATRDRAFT_48799 or PHATRDRAFT_43463 or PHATRDRAFT_50397 or PHATRDRAFT_54974

25. Triacylglycerol acylhydrolase (18:2(9Z,12Z)/20:5(5Z,8Z,11Z,14Z,17Z)/18:3(6Z,9Z,12Z)) (TAGAH_LNA_EPA_GLNA_c)
   H2O + Triacylglycerol (18:2(9Z,12Z)/20:5(5Z,8Z,11Z,14Z,17Z)/18:3(6Z,9Z,12Z)) → H+ + Gamma-linolenic acid + 1,2-Diacyl-sn-glycerol(18:2(9Z,12Z)/20:5(5Z,8Z,11Z,14Z,17Z))  (cytosol)
   Genes: PHATRDRAFT_46753 or PHATRDRAFT_37711 or PHATRDRAFT_1971 or PHATRDRAFT_48799 or PHATRDRAFT_43463 or PHATRDRAFT_50397 or PHATRDRAFT_54974

26. Triacylglycerol acylhydrolase (14:0/14:0/16:1(9Z)) (TAGAH_MYRS_MYRS_HDE_c)
   H2O + Triacylglycerol (14:0/14:0/16:1(9Z)) → H+ + Hexadecenoate (n-C16:1) + 1,2-Diacyl-sn-glycerol (ditetradecanoyl, n-C14:0)  (cytosol)
   Genes: PHATRDRAFT_46753 or PHATRDRAFT_37711 or PHATRDRAFT_1971 or PHATRDRAFT_48799 or PHATRDRAFT_43463 or PHATRDRAFT_50397 or PHATRDRAFT_54974

27. Diacylglycerol acylhydrolase (14:0/14:0) (DAGAH_MYRS_MYRS_c)
   H2O + 1,2-Diacyl-sn-glycerol (ditetradecanoyl, n-C14:0) → H+ + Tetradecanoate (n-C14:0) + 1-acylglycerol (14:0)  (cytosol)
   Genes: PHATRDRAFT_46753 or PHATRDRAFT_37711 or PHATRDRAFT_1971 or PHATRDRAFT_48799 or PHATRDRAFT_47614 or PHATRDRAFT_44231 or PHATRDRAFT_54974

28. Triacylglycerol acylhydrolase (16:0/14:0/16:0) (TAGAH_PALM_MYRS_PALM_c)
   H2O + Triacylglycerol (16:0/14:0/16:0) → H+ + Hexadecanoate (n-C16:0) + 1,2-Diacyl-sn-glycerol(16:0/14:0)  (cytosol)
   Genes: PHATRDRAFT_46753 or PHATRDRAFT_37711 or PHATRDRAFT_1971 or PHATRDRAFT_48799 or PHATRDRAFT_43463 or PHATRDRAFT_50397 or PHATRDRAFT_54974

29. Diacylglycerol acylhydrolase (16:0/14:0) (DAGAH_PALM_MYRS_c)
   H2O + 1,2-Diacyl-sn-glycerol(16:0/14:0) → H+ + Tetradecanoate (n-C14:0) + 1-monoacylglycerol (16:0)  (cytosol)
   Genes: PHATRDRAFT_46753 or PHATRDRAFT_37711 or PHATRDRAFT_1971 or PHATRDRAFT_48799 or PHATRDRAFT_47614 or PHATRDRAFT_44231 or PHATRDRAFT_54974

30. Triacylglycerol acylhydrolase (22:6(4Z,7Z,10Z,13Z,16Z,19Z)/20:5(5Z,8Z,11Z,14Z,17Z)/20:4(5Z,8Z,11Z,14Z)) (TAGAH_DHA_EPA_ARA_c)
   H2O + Triacylglycerol (22:6(4Z,7Z,10Z,13Z,16Z,19Z)/20:5(5Z,8Z,11Z,14Z,17Z)/20:4(5Z,8Z,11Z,14Z)) → H+ + 1,2-Diacyl-sn-glycerol(22:6(4Z,7Z,10Z,13Z,16Z,19Z)/20:5(5Z,8Z,11Z,14Z,17Z)) + Arachidonic acid  (cytosol)
   Genes: PHATRDRAFT_46753 or PHATRDRAFT_37711 or PHATRDRAFT_1971 or PHATRDRAFT_48799 or PHATRDRAFT_43463 or PHATRDRAFT_50397 or PHATRDRAFT_54974

31. Diacylglycerol acylhydrolase (22:6(4Z,7Z,10Z,13Z,16Z,19Z)/20:5(5Z,8Z,11Z,14Z,17Z)) (DAGAH_DHA_EPA_c)
   H2O + 1,2-Diacyl-sn-glycerol(22:6(4Z,7Z,10Z,13Z,16Z,19Z)/20:5(5Z,8Z,11Z,14Z,17Z)) → H+ + Timnodonic acid C20:5, n-3 + 1-acylglycerol (22:6(4Z,7Z,10Z,13Z,16Z,19Z))  (cytosol)
   Genes: PHATRDRAFT_46753 or PHATRDRAFT_37711 or PHATRDRAFT_1971 or PHATRDRAFT_48799 or PHATRDRAFT_47614 or PHATRDRAFT_44231 or PHATRDRAFT_54974

32. 1-acylglycerol acylhydrolase (22:6(4Z,7Z,10Z,13Z,16Z,19Z)) (MAGAH2264Z7Z10Z13Z16Z19Z_c)
   H2O + 1-acylglycerol (22:6(4Z,7Z,10Z,13Z,16Z,19Z)) → H+ + Glycerol + Cervonic acid, C22:6 n-3  (cytosol)
   Genes: PHATRDRAFT_46753 or PHATRDRAFT_37711 or PHATRDRAFT_43593 [Phatr3_EG02610] or PHATRDRAFT_54974 or PHATRDRAFT_41254 or PHATRDRAFT_34489

33. Triacylglycerol acylhydrolase (22:6(4Z,7Z,10Z,13Z,16Z,19Z)/20:5(5Z,8Z,11Z,14Z,17Z)/22:6(4Z,7Z,10Z,13Z,16Z,19Z)) (TAGAH_DHA_EPA_DHA_c)
   H2O + Triacylglycerol (22:6(4Z,7Z,10Z,13Z,16Z,19Z)/20:5(5Z,8Z,11Z,14Z,17Z)/22:6(4Z,7Z,10Z,13Z,16Z,19Z)) → H+ + Cervonic acid, C22:6 n-3 + 1,2-Diacyl-sn-glycerol(22:6(4Z,7Z,10Z,13Z,16Z,19Z)/20:5(5Z,8Z,11Z,14Z,17Z))  (cytosol)
   Genes: PHATRDRAFT_46753 or PHATRDRAFT_37711 or PHATRDRAFT_1971 or PHATRDRAFT_48799 or PHATRDRAFT_43463 or PHATRDRAFT_50397 or PHATRDRAFT_54974

34. Triacylglycerol acylhydrolase (14:0/20:5(5Z,8Z,11Z,14Z,17Z)/18:3(6Z,9Z,12Z)) (TAGAH_MYRS_EPA_GLNA_c)
   H2O + Triacylglycerol (14:0/20:5(5Z,8Z,11Z,14Z,17Z)/18:3(6Z,9Z,12Z)) → H+ + Gamma-linolenic acid + 1,2-Diacyl-sn-glycerol(14:0/20:5(5Z,8Z,11Z,14Z,17Z))  (cytosol)
   Genes: PHATRDRAFT_46753 or PHATRDRAFT_37711 or PHATRDRAFT_1971 or PHATRDRAFT_48799 or PHATRDRAFT_43463 or PHATRDRAFT_50397 or PHATRDRAFT_54974

35. Diacylglycerol acylhydrolase (14:0/20:5(5Z,8Z,11Z,14Z,17Z)) (DAGAH_MYRS_EPA_c)
   H2O + 1,2-Diacyl-sn-glycerol(14:0/20:5(5Z,8Z,11Z,14Z,17Z)) → H+ + Timnodonic acid C20:5, n-3 + 1-acylglycerol (14:0)  (cytosol)
   Genes: PHATRDRAFT_46753 or PHATRDRAFT_37711 or PHATRDRAFT_1971 or PHATRDRAFT_48799 or PHATRDRAFT_47614 or PHATRDRAFT_44231 or PHATRDRAFT_54974

36. Triacylglycerol acylhydrolase (16:0/16:1(9Z)/18:3(6Z,9Z,12Z)) (TAGAH_PALM_HDE_GLNA_c)
   H2O + Triacylglycerol (16:0/16:1(9Z)/18:3(6Z,9Z,12Z)) → H+ + Gamma-linolenic acid + 1,2-Diacyl-sn-glycerol(16:0/16:1(9Z))  (cytosol)
   Genes: PHATRDRAFT_46753 or PHATRDRAFT_37711 or PHATRDRAFT_1971 or PHATRDRAFT_48799 or PHATRDRAFT_43463 or PHATRDRAFT_50397 or PHATRDRAFT_54974

37. Diacylglycerol acylhydrolase (16:0/16:1(9Z)) (DAGAH_PALM_HDE_c)
   H2O + 1,2-Diacyl-sn-glycerol(16:0/16:1(9Z)) → H+ + Hexadecenoate (n-C16:1) + 1-monoacylglycerol (16:0)  (cytosol)
   Genes: PHATRDRAFT_46753 or PHATRDRAFT_37711 or PHATRDRAFT_1971 or PHATRDRAFT_48799 or PHATRDRAFT_47614 or PHATRDRAFT_44231 or PHATRDRAFT_54974

38. Triacylglycerol acylhydrolase (18:2(9Z,12Z)/16:0/16:1(9Z)) (TAGAH_LNA_PALM_HDE_c)
   H2O + Triacylglycerol (18:2(9Z,12Z)/16:0/16:1(9Z)) → H+ + Hexadecenoate (n-C16:1) + 1,2-Diacyl-sn-glycerol(18:2(9Z,12Z)/16:0)  (cytosol)
   Genes: PHATRDRAFT_46753 or PHATRDRAFT_37711 or PHATRDRAFT_1971 or PHATRDRAFT_48799 or PHATRDRAFT_43463 or PHATRDRAFT_50397 or PHATRDRAFT_54974

39. Diacylglycerol acylhydrolase (18:2(9Z,12Z)/16:0) (DAGAH_LNA_PALM_c)
   H2O + 1,2-Diacyl-sn-glycerol(18:2(9Z,12Z)/16:0) → H+ + Hexadecanoate (n-C16:0) + 1-acylglycerol (18:2(9Z,12Z))  (cytosol)
   Genes: PHATRDRAFT_46753 or PHATRDRAFT_37711 or PHATRDRAFT_1971 or PHATRDRAFT_48799 or PHATRDRAFT_47614 or PHATRDRAFT_44231 or PHATRDRAFT_54974

40. Triacylglycerol acylhydrolase (14:0/20:5(5Z,8Z,11Z,14Z,17Z)/22:6(4Z,7Z,10Z,13Z,16Z,19Z)) (TAGAH_MYRS_EPA_DHA_c)
   H2O + Triacylglycerol (14:0/20:5(5Z,8Z,11Z,14Z,17Z)/22:6(4Z,7Z,10Z,13Z,16Z,19Z)) → H+ + Cervonic acid, C22:6 n-3 + 1,2-Diacyl-sn-glycerol(14:0/20:5(5Z,8Z,11Z,14Z,17Z))  (cytosol)
   Genes: PHATRDRAFT_46753 or PHATRDRAFT_37711 or PHATRDRAFT_1971 or PHATRDRAFT_48799 or PHATRDRAFT_43463 or PHATRDRAFT_50397 or PHATRDRAFT_54974

41. Triacylglycerol acylhydrolase (14:0/20:5(5Z,8Z,11Z,14Z,17Z)/18:2(9Z,12Z)) (TAGAH_MYRS_EPA_LNA_c)
   H2O + Triacylglycerol (14:0/20:5(5Z,8Z,11Z,14Z,17Z)/18:2(9Z,12Z)) → H+ + Linoleic acid (all cis C18:2) n-6 + 1,2-Diacyl-sn-glycerol(14:0/20:5(5Z,8Z,11Z,14Z,17Z))  (cytosol)
   Genes: PHATRDRAFT_46753 or PHATRDRAFT_37711 or PHATRDRAFT_1971 or PHATRDRAFT_48799 or PHATRDRAFT_43463 or PHATRDRAFT_50397 or PHATRDRAFT_54974

42. Triacylglycerol acylhydrolase (18:1(9Z)/20:5(5Z,8Z,11Z,14Z,17Z)/22:6(4Z,7Z,10Z,13Z,16Z,19Z)) (TAGAH_OLE_EPA_DHA_c)
   H2O + Triacylglycerol (18:1(9Z)/20:5(5Z,8Z,11Z,14Z,17Z)/22:6(4Z,7Z,10Z,13Z,16Z,19Z)) → H+ + Cervonic acid, C22:6 n-3 + 1,2-Diacyl-sn-glycerol(18:1(9Z)/20:5(5Z,8Z,11Z,14Z,17Z))  (cytosol)
   Genes: PHATRDRAFT_46753 or PHATRDRAFT_37711 or PHATRDRAFT_1971 or PHATRDRAFT_48799 or PHATRDRAFT_43463 or PHATRDRAFT_50397 or PHATRDRAFT_54974

43. Diacylglycerol acylhydrolase (18:1(9Z)/20:5(5Z,8Z,11Z,14Z,17Z)) (DAGAH_OLE_EPA_c)
   H2O + 1,2-Diacyl-sn-glycerol(18:1(9Z)/20:5(5Z,8Z,11Z,14Z,17Z)) → H+ + Timnodonic acid C20:5, n-3 + 1-monoacylglycerol (18:1(9Z))  (cytosol)
   Genes: PHATRDRAFT_46753 or PHATRDRAFT_37711 or PHATRDRAFT_1971 or PHATRDRAFT_48799 or PHATRDRAFT_47614 or PHATRDRAFT_44231 or PHATRDRAFT_54974

44. Triacylglycerol acylhydrolase (16:1(9Z)/16:0/18:2(9Z,12Z)) (TAGAH_HDE_PALM_LNA_c)
   H2O + Triacylglycerol (16:1(9Z)/16:0/18:2(9Z,12Z)) → H+ + Linoleic acid (all cis C18:2) n-6 + 1,2-Diacyl-sn-glycerol(16:1(9Z)/16:0)  (cytosol)
   Genes: PHATRDRAFT_46753 or PHATRDRAFT_37711 or PHATRDRAFT_1971 or PHATRDRAFT_48799 or PHATRDRAFT_43463 or PHATRDRAFT_50397 or PHATRDRAFT_54974

45. Diacylglycerol acylhydrolase (16:1(9Z)/16:0) (DAGAH_HDE_PALM_c)
   H2O + 1,2-Diacyl-sn-glycerol(16:1(9Z)/16:0) → H+ + Hexadecanoate (n-C16:0) + 1-acylglycerol (16:1(9Z))  (cytosol)
   Genes: PHATRDRAFT_46753 or PHATRDRAFT_37711 or PHATRDRAFT_1971 or PHATRDRAFT_48799 or PHATRDRAFT_47614 or PHATRDRAFT_44231 or PHATRDRAFT_54974

46. Triacylglycerol acylhydrolase (14:0/20:5(5Z,8Z,11Z,14Z,17Z)/20:4(5Z,8Z,11Z,14Z)) (TAGAH_MYRS_EPA_ARA_c)
   H2O + Triacylglycerol (14:0/20:5(5Z,8Z,11Z,14Z,17Z)/20:4(5Z,8Z,11Z,14Z)) → H+ + 1,2-Diacyl-sn-glycerol(14:0/20:5(5Z,8Z,11Z,14Z,17Z)) + Arachidonic acid  (cytosol)
   Genes: PHATRDRAFT_46753 or PHATRDRAFT_37711 or PHATRDRAFT_1971 or PHATRDRAFT_48799 or PHATRDRAFT_43463 or PHATRDRAFT_50397 or PHATRDRAFT_54974

47. Triacylglycerol acylhydrolase (14:0/20:5(5Z,8Z,11Z,14Z,17Z)/14:0) (TAGAH_MYRS_EPA_MYRS_c)
   H2O + Triacylglycerol (14:0/20:5(5Z,8Z,11Z,14Z,17Z)/14:0) → H+ + Tetradecanoate (n-C14:0) + 1,2-Diacyl-sn-glycerol(14:0/20:5(5Z,8Z,11Z,14Z,17Z))  (cytosol)
   Genes: PHATRDRAFT_46753 or PHATRDRAFT_37711 or PHATRDRAFT_1971 or PHATRDRAFT_48799 or PHATRDRAFT_43463 or PHATRDRAFT_50397 or PHATRDRAFT_54974

48. Triacylglycerol acylhydrolase (18:1(9Z)/16:0/16:1(9Z)) (TAGAH_OLE_PALM_HDE_c)
   H2O + Triacylglycerol (18:1(9Z)/16:0/16:1(9Z)) → H+ + Hexadecenoate (n-C16:1) + 1,2-Diacyl-sn-glycerol (1-(9Z)-octadecenoyl,2-hexadecanoyl, 18:1(9Z)/16:0)  (cytosol)
   Genes: PHATRDRAFT_46753 or PHATRDRAFT_37711 or PHATRDRAFT_1971 or PHATRDRAFT_48799 or PHATRDRAFT_43463 or PHATRDRAFT_50397 or PHATRDRAFT_54974

49. Triacylglycerol acylhydrolase (16:1(9Z)/20:4(5Z,8Z,11Z,14Z)/16:0) (TAGAH_HDE_ARA_PALM_c)
   H2O + Triacylglycerol (16:1(9Z)/20:4(5Z,8Z,11Z,14Z)/16:0) → H+ + Hexadecanoate (n-C16:0) + 1,2-Diacyl-sn-glycerol(16:1(9Z)/20:4(5Z,8Z,11Z,14Z))  (cytosol)
   Genes: PHATRDRAFT_46753 or PHATRDRAFT_37711 or PHATRDRAFT_1971 or PHATRDRAFT_48799 or PHATRDRAFT_43463 or PHATRDRAFT_50397 or PHATRDRAFT_54974

50. Triacylglycerol acylhydrolase (16:1(9Z)/14:0/16:0) (TAGAH_HDE_MYRS_PALM_c)
   H2O + Triacylglycerol (16:1(9Z)/14:0/16:0) → H+ + Hexadecanoate (n-C16:0) + 1,2-Diacyl-sn-glycerol(16:1(9Z)/14:0)  (cytosol)
   Genes: PHATRDRAFT_46753 or PHATRDRAFT_37711 or PHATRDRAFT_1971 or PHATRDRAFT_48799 or PHATRDRAFT_43463 or PHATRDRAFT_50397 or PHATRDRAFT_54974

51. Triacylglycerol acylhydrolase (16:0/16:0/16:0) (TAGAH_PALM_PALM_PALM_c)
   H2O + Triacylglycerol (16:0/16:0/16:0) → H+ + Hexadecanoate (n-C16:0) + 1,2-Diacyl-sn-glycerol (dihexadecanoyl, n-C16:0)  (cytosol)
   Genes: PHATRDRAFT_46753 or PHATRDRAFT_37711 or PHATRDRAFT_1971 or PHATRDRAFT_48799 or PHATRDRAFT_43463 or PHATRDRAFT_50397 or PHATRDRAFT_54974

52. Triacylglycerol acylhydrolase (16:0/20:5(5Z,8Z,11Z,14Z,17Z)/20:4(5Z,8Z,11Z,14Z)) (TAGAH_PALM_EPA_ARA_c)
   H2O + Triacylglycerol (16:0/20:5(5Z,8Z,11Z,14Z,17Z)/20:4(5Z,8Z,11Z,14Z)) → H+ + 1,2-Diacyl-sn-glycerol(16:0/20:5(5Z,8Z,11Z,14Z,17Z)) + Arachidonic acid  (cytosol)
   Genes: PHATRDRAFT_46753 or PHATRDRAFT_37711 or PHATRDRAFT_1971 or PHATRDRAFT_48799 or PHATRDRAFT_43463 or PHATRDRAFT_50397 or PHATRDRAFT_54974

53. Diacylglycerol acylhydrolase (16:0/20:5(5Z,8Z,11Z,14Z,17Z)) (DAGAH_PALM_EPA_c)
   H2O + 1,2-Diacyl-sn-glycerol(16:0/20:5(5Z,8Z,11Z,14Z,17Z)) → H+ + Timnodonic acid C20:5, n-3 + 1-monoacylglycerol (16:0)  (cytosol)
   Genes: PHATRDRAFT_46753 or PHATRDRAFT_37711 or PHATRDRAFT_1971 or PHATRDRAFT_48799 or PHATRDRAFT_47614 or PHATRDRAFT_44231 or PHATRDRAFT_54974

54. Triacylglycerol acylhydrolase (16:0/20:5(5Z,8Z,11Z,14Z,17Z)/18:3(6Z,9Z,12Z)) (TAGAH_PALM_EPA_GLNA_c)
   H2O + Triacylglycerol (16:0/20:5(5Z,8Z,11Z,14Z,17Z)/18:3(6Z,9Z,12Z)) → H+ + Gamma-linolenic acid + 1,2-Diacyl-sn-glycerol(16:0/20:5(5Z,8Z,11Z,14Z,17Z))  (cytosol)
   Genes: PHATRDRAFT_46753 or PHATRDRAFT_37711 or PHATRDRAFT_1971 or PHATRDRAFT_48799 or PHATRDRAFT_43463 or PHATRDRAFT_50397 or PHATRDRAFT_54974

55. Triacylglycerol acylhydrolase (16:1(9Z)/16:1(9Z)/18:3(6Z,9Z,12Z)) (TAGAH_HDE_HDE_GLNA_c)
   H2O + Triacylglycerol (16:1(9Z)/16:1(9Z)/18:3(6Z,9Z,12Z)) → H+ + Gamma-linolenic acid + 1,2-Diacyl-sn-glycerol (dihexadec-9-enoyl, n-C16:1)  (cytosol)
   Genes: PHATRDRAFT_46753 or PHATRDRAFT_37711 or PHATRDRAFT_1971 or PHATRDRAFT_48799 or PHATRDRAFT_43463 or PHATRDRAFT_50397 or PHATRDRAFT_54974

56. Diacylglycerol acylhydrolase (16:1(9Z)/16:1(9Z)) (DAGAH_HDE_HDE_c)
   H2O + 1,2-Diacyl-sn-glycerol (dihexadec-9-enoyl, n-C16:1) → H+ + Hexadecenoate (n-C16:1) + 1-acylglycerol (16:1(9Z))  (cytosol)
   Genes: PHATRDRAFT_46753 or PHATRDRAFT_37711 or PHATRDRAFT_1971 or PHATRDRAFT_48799 or PHATRDRAFT_47614 or PHATRDRAFT_44231 or PHATRDRAFT_54974

57. Triacylglycerol acylhydrolase (16:0/20:5(5Z,8Z,11Z,14Z,17Z)/22:6(4Z,7Z,10Z,13Z,16Z,19Z)) (TAGAH_PALM_EPA_DHA_c)
   H2O + Triacylglycerol (16:0/20:5(5Z,8Z,11Z,14Z,17Z)/22:6(4Z,7Z,10Z,13Z,16Z,19Z)) → H+ + Cervonic acid, C22:6 n-3 + 1,2-Diacyl-sn-glycerol(16:0/20:5(5Z,8Z,11Z,14Z,17Z))  (cytosol)
   Genes: PHATRDRAFT_46753 or PHATRDRAFT_37711 or PHATRDRAFT_1971 or PHATRDRAFT_48799 or PHATRDRAFT_43463 or PHATRDRAFT_50397 or PHATRDRAFT_54974

58. Triacylglycerol acylhydrolase (16:0/20:5(5Z,8Z,11Z,14Z,17Z)/18:2(9Z,12Z)) (TAGAH_PALM_EPA_LNA_c)
   H2O + Triacylglycerol (16:0/20:5(5Z,8Z,11Z,14Z,17Z)/18:2(9Z,12Z)) → H+ + Linoleic acid (all cis C18:2) n-6 + 1,2-Diacyl-sn-glycerol(16:0/20:5(5Z,8Z,11Z,14Z,17Z))  (cytosol)
   Genes: PHATRDRAFT_46753 or PHATRDRAFT_37711 or PHATRDRAFT_1971 or PHATRDRAFT_48799 or PHATRDRAFT_43463 or PHATRDRAFT_50397 or PHATRDRAFT_54974

59. Triacylglycerol acylhydrolase (16:1(9Z)/16:1(9Z)/18:2(9Z,12Z)) (TAGAH_HDE_HDE_LNA_c)
   H2O + Triacylglycerol (16:1(9Z)/16:1(9Z)/18:2(9Z,12Z)) → H+ + Linoleic acid (all cis C18:2) n-6 + 1,2-Diacyl-sn-glycerol (dihexadec-9-enoyl, n-C16:1)  (cytosol)
   Genes: PHATRDRAFT_46753 or PHATRDRAFT_37711 or PHATRDRAFT_1971 or PHATRDRAFT_48799 or PHATRDRAFT_43463 or PHATRDRAFT_50397 or PHATRDRAFT_54974

60. Triacylglycerol acylhydrolase (14:0/20:5(5Z,8Z,11Z,14Z,17Z)/16:0) (TAGAH_MYRS_EPA_PALM_c)
   H2O + Triacylglycerol (14:0/20:5(5Z,8Z,11Z,14Z,17Z)/16:0) → H+ + Hexadecanoate (n-C16:0) + 1,2-Diacyl-sn-glycerol(14:0/20:5(5Z,8Z,11Z,14Z,17Z))  (cytosol)
   Genes: PHATRDRAFT_46753 or PHATRDRAFT_37711 or PHATRDRAFT_1971 or PHATRDRAFT_48799 or PHATRDRAFT_43463 or PHATRDRAFT_50397 or PHATRDRAFT_54974

61. Triacylglycerol acylhydrolase (18:1(9Z)/16:1(9Z)/16:1(9Z)) (TAGAH_OLE_HDE_HDE_c)
   H2O + Triacylglycerol (18:1(9Z)/16:1(9Z)/16:1(9Z)) → H+ + Hexadecenoate (n-C16:1) + 1,2-Diacyl-sn-glycerol (1-(9Z)-octadecenoyl,2-(9Z)-hexadecenoyl, 18:1(9Z)/16:1(9Z))  (cytosol)
   Genes: PHATRDRAFT_46753 or PHATRDRAFT_37711 or PHATRDRAFT_1971 or PHATRDRAFT_48799 or PHATRDRAFT_43463 or PHATRDRAFT_50397 or PHATRDRAFT_54974

62. Triacylglycerol acylhydrolase (16:1(9Z)/20:4(5Z,8Z,11Z,14Z)/16:1(9Z)) (TAGAH_HDE_ARA_HDE_c)
   H2O + Triacylglycerol (16:1(9Z)/20:4(5Z,8Z,11Z,14Z)/16:1(9Z)) → H+ + Hexadecenoate (n-C16:1) + 1,2-Diacyl-sn-glycerol(16:1(9Z)/20:4(5Z,8Z,11Z,14Z))  (cytosol)
   Genes: PHATRDRAFT_46753 or PHATRDRAFT_37711 or PHATRDRAFT_1971 or PHATRDRAFT_48799 or PHATRDRAFT_43463 or PHATRDRAFT_50397 or PHATRDRAFT_54974

63. Triacylglycerol acylhydrolase (16:0/16:1(9Z)/16:0) (TAGAH_PALM_HDE_PALM_c)
   H2O + Triacylglycerol (16:0/16:1(9Z)/16:0) → H+ + Hexadecanoate (n-C16:0) + 1,2-Diacyl-sn-glycerol(16:0/16:1(9Z))  (cytosol)
   Genes: PHATRDRAFT_46753 or PHATRDRAFT_37711 or PHATRDRAFT_1971 or PHATRDRAFT_48799 or PHATRDRAFT_43463 or PHATRDRAFT_50397 or PHATRDRAFT_54974

64. Triacylglycerol acylhydrolase (16:1(9Z)/14:0/16:1(9Z)) (TAGAH_HDE_MYRS_HDE_c)
   H2O + Triacylglycerol (16:1(9Z)/14:0/16:1(9Z)) → H+ + Hexadecenoate (n-C16:1) + 1,2-Diacyl-sn-glycerol(16:1(9Z)/14:0)  (cytosol)
   Genes: PHATRDRAFT_46753 or PHATRDRAFT_37711 or PHATRDRAFT_1971 or PHATRDRAFT_48799 or PHATRDRAFT_43463 or PHATRDRAFT_50397 or PHATRDRAFT_54974

65. Triacylglycerol acylhydrolase (16:1(9Z)/20:5(5Z,8Z,11Z,14Z,17Z)/18:3(6Z,9Z,12Z)) (TAGAH_HDE_EPA_GLNA_c)
   H2O + Triacylglycerol (16:1(9Z)/20:5(5Z,8Z,11Z,14Z,17Z)/18:3(6Z,9Z,12Z)) → H+ + Gamma-linolenic acid + 1,2-Diacyl-sn-glycerol(16:1(9Z)/20:5(5Z,8Z,11Z,14Z,17Z))  (cytosol)
   Genes: PHATRDRAFT_46753 or PHATRDRAFT_37711 or PHATRDRAFT_1971 or PHATRDRAFT_48799 or PHATRDRAFT_43463 or PHATRDRAFT_50397 or PHATRDRAFT_54974

66. Diacylglycerol acylhydrolase (16:1(9Z)/20:5(5Z,8Z,11Z,14Z,17Z)) (DAGAH_HDE_EPA_c)
   H2O + 1,2-Diacyl-sn-glycerol(16:1(9Z)/20:5(5Z,8Z,11Z,14Z,17Z)) → H+ + Timnodonic acid C20:5, n-3 + 1-acylglycerol (16:1(9Z))  (cytosol)
   Genes: PHATRDRAFT_46753 or PHATRDRAFT_37711 or PHATRDRAFT_1971 or PHATRDRAFT_48799 or PHATRDRAFT_47614 or PHATRDRAFT_44231 or PHATRDRAFT_54974

67. Triacylglycerol acylhydrolase (16:1(9Z)/20:5(5Z,8Z,11Z,14Z,17Z)/20:4(5Z,8Z,11Z,14Z)) (TAGAH_HDE_EPA_ARA_c)
   H2O + Triacylglycerol (16:1(9Z)/20:5(5Z,8Z,11Z,14Z,17Z)/20:4(5Z,8Z,11Z,14Z)) → H+ + 1,2-Diacyl-sn-glycerol(16:1(9Z)/20:5(5Z,8Z,11Z,14Z,17Z)) + Arachidonic acid  (cytosol)
   Genes: PHATRDRAFT_46753 or PHATRDRAFT_37711 or PHATRDRAFT_1971 or PHATRDRAFT_48799 or PHATRDRAFT_43463 or PHATRDRAFT_50397 or PHATRDRAFT_54974

68. Triacylglycerol acylhydrolase (16:1(9Z)/20:5(5Z,8Z,11Z,14Z,17Z)/22:6(4Z,7Z,10Z,13Z,16Z,19Z)) (TAGAH_HDE_EPA_DHA_c)
   H2O + Triacylglycerol (16:1(9Z)/20:5(5Z,8Z,11Z,14Z,17Z)/22:6(4Z,7Z,10Z,13Z,16Z,19Z)) → H+ + Cervonic acid, C22:6 n-3 + 1,2-Diacyl-sn-glycerol(16:1(9Z)/20:5(5Z,8Z,11Z,14Z,17Z))  (cytosol)
   Genes: PHATRDRAFT_46753 or PHATRDRAFT_37711 or PHATRDRAFT_1971 or PHATRDRAFT_48799 or PHATRDRAFT_43463 or PHATRDRAFT_50397 or PHATRDRAFT_54974

69. Triacylglycerol acylhydrolase (16:1(9Z)/20:5(5Z,8Z,11Z,14Z,17Z)/18:2(9Z,12Z)) (TAGAH_HDE_EPA_LNA_c)
   H2O + Triacylglycerol (16:1(9Z)/20:5(5Z,8Z,11Z,14Z,17Z)/18:2(9Z,12Z)) → H+ + Linoleic acid (all cis C18:2) n-6 + 1,2-Diacyl-sn-glycerol(16:1(9Z)/20:5(5Z,8Z,11Z,14Z,17Z))  (cytosol)
   Genes: PHATRDRAFT_46753 or PHATRDRAFT_37711 or PHATRDRAFT_1971 or PHATRDRAFT_48799 or PHATRDRAFT_43463 or PHATRDRAFT_50397 or PHATRDRAFT_54974

70. Triacylglycerol acylhydrolase (16:1(9Z)/20:5(5Z,8Z,11Z,14Z,17Z)/18:1(9Z)) (TAGAH_HDE_EPA_OLE_c)
   H2O + Triacylglycerol (16:1(9Z)/20:5(5Z,8Z,11Z,14Z,17Z)/18:1(9Z)) → H+ + Octadecenoate (n-C18:1) + 1,2-Diacyl-sn-glycerol(16:1(9Z)/20:5(5Z,8Z,11Z,14Z,17Z))  (cytosol)
   Genes: PHATRDRAFT_46753 or PHATRDRAFT_37711 or PHATRDRAFT_1971 or PHATRDRAFT_48799 or PHATRDRAFT_43463 or PHATRDRAFT_50397 or PHATRDRAFT_54974

71. Triacylglycerol acylhydrolase (14:0/20:5(5Z,8Z,11Z,14Z,17Z)/16:1(9Z)) (TAGAH_MYRS_EPA_HDE_c)
   H2O + Triacylglycerol (14:0/20:5(5Z,8Z,11Z,14Z,17Z)/16:1(9Z)) → H+ + Hexadecenoate (n-C16:1) + 1,2-Diacyl-sn-glycerol(14:0/20:5(5Z,8Z,11Z,14Z,17Z))  (cytosol)
   Genes: PHATRDRAFT_46753 or PHATRDRAFT_37711 or PHATRDRAFT_1971 or PHATRDRAFT_48799 or PHATRDRAFT_43463 or PHATRDRAFT_50397 or PHATRDRAFT_54974

72. Triacylglycerol acylhydrolase (16:0/20:5(5Z,8Z,11Z,14Z,17Z)/16:0) (TAGAH_PALM_EPA_PALM_c)
   H2O + Triacylglycerol (16:0/20:5(5Z,8Z,11Z,14Z,17Z)/16:0) → H+ + Hexadecanoate (n-C16:0) + 1,2-Diacyl-sn-glycerol(16:0/20:5(5Z,8Z,11Z,14Z,17Z))  (cytosol)
   Genes: PHATRDRAFT_46753 or PHATRDRAFT_37711 or PHATRDRAFT_1971 or PHATRDRAFT_48799 or PHATRDRAFT_43463 or PHATRDRAFT_50397 or PHATRDRAFT_54974

73. Triacylglycerol acylhydrolase (16:0/16:1(9Z)/16:1(9Z)) (TAGAH_PALM_HDE_HDE_c)
   H2O + Triacylglycerol (16:0/16:1(9Z)/16:1(9Z)) → H+ + Hexadecenoate (n-C16:1) + 1,2-Diacyl-sn-glycerol(16:0/16:1(9Z))  (cytosol)
   Genes: PHATRDRAFT_46753 or PHATRDRAFT_37711 or PHATRDRAFT_1971 or PHATRDRAFT_48799 or PHATRDRAFT_43463 or PHATRDRAFT_50397 or PHATRDRAFT_54974

74. Triacylglycerol acylhydrolase (20:5(5Z,8Z,11Z,14Z,17Z)/20:5(5Z,8Z,11Z,14Z,17Z)/18:2(9Z,12Z)) (TAGAH_EPA_EPA_LNA_c)
   H2O + Triacylglycerol (20:5(5Z,8Z,11Z,14Z,17Z)/20:5(5Z,8Z,11Z,14Z,17Z)/18:2(9Z,12Z)) → H+ + Linoleic acid (all cis C18:2) n-6 + 1,2-Diacyl-sn-glycerol(20:5(5Z,8Z,11Z,14Z,17Z)/20:5(5Z,8Z,11Z,14Z,17Z))  (cytosol)
   Genes: PHATRDRAFT_46753 or PHATRDRAFT_37711 or PHATRDRAFT_1971 or PHATRDRAFT_48799 or PHATRDRAFT_43463 or PHATRDRAFT_50397 or PHATRDRAFT_54974

75. Diacylglycerol acylhydrolase (20:5(5Z,8Z,11Z,14Z,17Z)/20:5(5Z,8Z,11Z,14Z,17Z)) (DAGAH_EPA_EPA_c)
   H2O + 1,2-Diacyl-sn-glycerol(20:5(5Z,8Z,11Z,14Z,17Z)/20:5(5Z,8Z,11Z,14Z,17Z)) → H+ + Timnodonic acid C20:5, n-3 + 1-acylglycerol (20:5(5Z,8Z,11Z,14Z,17Z))  (cytosol)
   Genes: PHATRDRAFT_46753 or PHATRDRAFT_37711 or PHATRDRAFT_1971 or PHATRDRAFT_48799 or PHATRDRAFT_47614 or PHATRDRAFT_44231 or PHATRDRAFT_54974

76. 1-acylglycerol acylhydrolase (20:5(5Z,8Z,11Z,14Z,17Z)) (MAGAH2055Z8Z11Z14Z17Z_c)
   H2O + 1-acylglycerol (20:5(5Z,8Z,11Z,14Z,17Z)) → H+ + Glycerol + Timnodonic acid C20:5, n-3  (cytosol)
   Genes: PHATRDRAFT_46753 or PHATRDRAFT_37711 or PHATRDRAFT_43593 [Phatr3_EG02610] or PHATRDRAFT_54974 or PHATRDRAFT_41254 or PHATRDRAFT_34489

77. Triacylglycerol acylhydrolase (20:5(5Z,8Z,11Z,14Z,17Z)/20:5(5Z,8Z,11Z,14Z,17Z)/18:3(6Z,9Z,12Z)) (TAGAH_EPA_EPA_GLNA_c)
   H2O + Triacylglycerol (20:5(5Z,8Z,11Z,14Z,17Z)/20:5(5Z,8Z,11Z,14Z,17Z)/18:3(6Z,9Z,12Z)) → H+ + Gamma-linolenic acid + 1,2-Diacyl-sn-glycerol(20:5(5Z,8Z,11Z,14Z,17Z)/20:5(5Z,8Z,11Z,14Z,17Z))  (cytosol)
   Genes: PHATRDRAFT_46753 or PHATRDRAFT_37711 or PHATRDRAFT_1971 or PHATRDRAFT_48799 or PHATRDRAFT_43463 or PHATRDRAFT_50397 or PHATRDRAFT_54974

78. Triacylglycerol acylhydrolase (20:5(5Z,8Z,11Z,14Z,17Z)/20:5(5Z,8Z,11Z,14Z,17Z)/22:6(4Z,7Z,10Z,13Z,16Z,19Z)) (TAGAH_EPA_EPA_DHA_c)
   H2O + Triacylglycerol (20:5(5Z,8Z,11Z,14Z,17Z)/20:5(5Z,8Z,11Z,14Z,17Z)/22:6(4Z,7Z,10Z,13Z,16Z,19Z)) → H+ + Cervonic acid, C22:6 n-3 + 1,2-Diacyl-sn-glycerol(20:5(5Z,8Z,11Z,14Z,17Z)/20:5(5Z,8Z,11Z,14Z,17Z))  (cytosol)
   Genes: PHATRDRAFT_46753 or PHATRDRAFT_37711 or PHATRDRAFT_1971 or PHATRDRAFT_48799 or PHATRDRAFT_43463 or PHATRDRAFT_50397 or PHATRDRAFT_54974

79. Triacylglycerol acylhydrolase (14:0/20:5(5Z,8Z,11Z,14Z,17Z)/20:5(5Z,8Z,11Z,14Z,17Z)) (TAGAH_MYRS_EPA_EPA_c)
   H2O + Triacylglycerol (14:0/20:5(5Z,8Z,11Z,14Z,17Z)/20:5(5Z,8Z,11Z,14Z,17Z)) → H+ + Timnodonic acid C20:5, n-3 + 1,2-Diacyl-sn-glycerol(14:0/20:5(5Z,8Z,11Z,14Z,17Z))  (cytosol)
   Genes: PHATRDRAFT_46753 or PHATRDRAFT_37711 or PHATRDRAFT_1971 or PHATRDRAFT_48799 or PHATRDRAFT_43463 or PHATRDRAFT_50397 or PHATRDRAFT_54974

80. Triacylglycerol acylhydrolase (18:1(9Z)/20:5(5Z,8Z,11Z,14Z,17Z)/20:5(5Z,8Z,11Z,14Z,17Z)) (TAGAH_OLE_EPA_EPA_c)
   H2O + Triacylglycerol (18:1(9Z)/20:5(5Z,8Z,11Z,14Z,17Z)/20:5(5Z,8Z,11Z,14Z,17Z)) → H+ + Timnodonic acid C20:5, n-3 + 1,2-Diacyl-sn-glycerol(18:1(9Z)/20:5(5Z,8Z,11Z,14Z,17Z))  (cytosol)
   Genes: PHATRDRAFT_46753 or PHATRDRAFT_37711 or PHATRDRAFT_1971 or PHATRDRAFT_48799 or PHATRDRAFT_43463 or PHATRDRAFT_50397 or PHATRDRAFT_54974

81. Triacylglycerol acylhydrolase (16:1(9Z)/20:5(5Z,8Z,11Z,14Z,17Z)/16:0) (TAGAH_HDE_EPA_PALM_c)
   H2O + Triacylglycerol (16:1(9Z)/20:5(5Z,8Z,11Z,14Z,17Z)/16:0) → H+ + Hexadecanoate (n-C16:0) + 1,2-Diacyl-sn-glycerol(16:1(9Z)/20:5(5Z,8Z,11Z,14Z,17Z))  (cytosol)
   Genes: PHATRDRAFT_46753 or PHATRDRAFT_37711 or PHATRDRAFT_1971 or PHATRDRAFT_48799 or PHATRDRAFT_43463 or PHATRDRAFT_50397 or PHATRDRAFT_54974

82. Triacylglycerol acylhydrolase (20:5(5Z,8Z,11Z,14Z,17Z)/20:5(5Z,8Z,11Z,14Z,17Z)/16:0) (TAGAH_EPA_EPA_PALM_c)
   H2O + Triacylglycerol (20:5(5Z,8Z,11Z,14Z,17Z)/20:5(5Z,8Z,11Z,14Z,17Z)/16:0) → H+ + Hexadecanoate (n-C16:0) + 1,2-Diacyl-sn-glycerol(20:5(5Z,8Z,11Z,14Z,17Z)/20:5(5Z,8Z,11Z,14Z,17Z))  (cytosol)
   Genes: PHATRDRAFT_46753 or PHATRDRAFT_37711 or PHATRDRAFT_1971 or PHATRDRAFT_48799 or PHATRDRAFT_43463 or PHATRDRAFT_50397 or PHATRDRAFT_54974

83. Triacylglycerol acylhydrolase (16:0/20:5(5Z,8Z,11Z,14Z,17Z)/20:5(5Z,8Z,11Z,14Z,17Z)) (TAGAH_PALM_EPA_EPA_c)
   H2O + Triacylglycerol (16:0/20:5(5Z,8Z,11Z,14Z,17Z)/20:5(5Z,8Z,11Z,14Z,17Z)) → H+ + Timnodonic acid C20:5, n-3 + 1,2-Diacyl-sn-glycerol(16:0/20:5(5Z,8Z,11Z,14Z,17Z))  (cytosol)
   Genes: PHATRDRAFT_46753 or PHATRDRAFT_37711 or PHATRDRAFT_1971 or PHATRDRAFT_48799 or PHATRDRAFT_43463 or PHATRDRAFT_50397 or PHATRDRAFT_54974

84. Triacylglycerol acylhydrolase (16:1(9Z)/20:5(5Z,8Z,11Z,14Z,17Z)/16:1(9Z)) (TAGAH_HDE_EPA_HDE_c)
   H2O + Triacylglycerol (16:1(9Z)/20:5(5Z,8Z,11Z,14Z,17Z)/16:1(9Z)) → H+ + Hexadecenoate (n-C16:1) + 1,2-Diacyl-sn-glycerol(16:1(9Z)/20:5(5Z,8Z,11Z,14Z,17Z))  (cytosol)
   Genes: PHATRDRAFT_46753 or PHATRDRAFT_37711 or PHATRDRAFT_1971 or PHATRDRAFT_48799 or PHATRDRAFT_43463 or PHATRDRAFT_50397 or PHATRDRAFT_54974